4E07 (sirno/niche_expansion_data): Membrane Lipid Metabolism
Organism: an organism or community that the file does not name
57 reactions and 47 genes.
The model file names no subsystems; reactions are grouped by the subsystem or pathway that their identifiers have in BiGG, VMH, KEGG or MetaCyc, so a group may be only a fragment of its pathway.

reaction | equation | compartment | EC | gene rule | PMID
Acyl-CoA dehydrogenase (butanoyl-CoA) | Butanoyl-CoA + FAD <-> Crotonoyl-CoA + FADH2 | cytosol | 1.3.99.3 | SEED_fig_1060_8_peg_1576 or SEED_fig_1060_8_peg_2586 or SEED_fig_1060_8_peg_320 or SEED_fig_1060_8_peg_321 or SEED_fig_1060_8_peg_4501 or SEED_fig_1060_8_peg_538 | -
3-hydroxyacyl-CoA dehydratase (3-hydroxybutanoyl-CoA) | (S)-3-Hydroxybutanoyl-CoA <-> Crotonoyl-CoA + H2O | cytosol | 4.2.1.55 | SEED_fig_1060_8_peg_1594 or SEED_fig_1060_8_peg_1975 or SEED_fig_1060_8_peg_318 or SEED_fig_1060_8_peg_3854 or SEED_fig_1060_8_peg_3878 or SEED_fig_1060_8_peg_4394 or SEED_fig_1060_8_peg_504 or SEED_fig_1060_8_peg_875 or SEED_fig_1060_8_peg_914 | -
Acyl-CoA dehydrogenase (hexanoyl-CoA) | FAD + Hexanoyl-CoA (n-C6:0CoA) <-> FADH2 + Trans-Hex-2-enoyl-CoA | cytosol | 1.3.99.3 | SEED_fig_1060_8_peg_1576 or SEED_fig_1060_8_peg_2586 or SEED_fig_1060_8_peg_320 or SEED_fig_1060_8_peg_321 or SEED_fig_1060_8_peg_4501 or SEED_fig_1060_8_peg_538 | -
3-hydroxyacyl-CoA dehydratase (3-hydroxyhexanoyl-CoA) | (S)-3-Hydroxyhexanoyl-CoA <-> H2O + Trans-Hex-2-enoyl-CoA | cytosol | 4.2.1.74 | SEED_fig_1060_8_peg_1594 or SEED_fig_1060_8_peg_1975 or SEED_fig_1060_8_peg_3854 or SEED_fig_1060_8_peg_3878 or SEED_fig_1060_8_peg_4394 or SEED_fig_1060_8_peg_504 or SEED_fig_1060_8_peg_624 or SEED_fig_1060_8_peg_875 | -
Acyl-CoA dehydrogenase (octanoyl-CoA) | FAD + Octanoyl-CoA (n-C8:0CoA) <-> FADH2 + Trans-Oct-2-enoyl-CoA | cytosol | 1.3.99.3 | SEED_fig_1060_8_peg_1576 or SEED_fig_1060_8_peg_2586 or SEED_fig_1060_8_peg_320 or SEED_fig_1060_8_peg_321 or SEED_fig_1060_8_peg_4501 or SEED_fig_1060_8_peg_538 | -
3-hydroxyacyl-CoA dehydratase (3-hydroxyoctanoyl-CoA) | (S)-3-Hydroxyoctanoyl-CoA <-> H2O + Trans-Oct-2-enoyl-CoA | cytosol | 4.2.1.74 | SEED_fig_1060_8_peg_1594 or SEED_fig_1060_8_peg_1975 or SEED_fig_1060_8_peg_3854 or SEED_fig_1060_8_peg_3878 or SEED_fig_1060_8_peg_4394 or SEED_fig_1060_8_peg_504 or SEED_fig_1060_8_peg_624 or SEED_fig_1060_8_peg_875 | -
Acyl-CoA dehydrogenase (dodecanoyl-CoA) | Dodecanoyl-CoA (n-C12:0CoA) + FAD -> Trans-Dodec-2-enoyl-CoA + FADH2 | cytosol | 1.3.99.3 | SEED_fig_1060_8_peg_1576 or SEED_fig_1060_8_peg_2586 or SEED_fig_1060_8_peg_320 or SEED_fig_1060_8_peg_321 or SEED_fig_1060_8_peg_4501 or SEED_fig_1060_8_peg_538 | -
3-hydroxyacyl-CoA dehydratase (3-hydroxydodecanoyl-CoA) | (S)-3-Hydroxydodecanoyl-CoA <-> Trans-Dodec-2-enoyl-CoA + H2O | cytosol | 4.2.1.74 | SEED_fig_1060_8_peg_1594 or SEED_fig_1060_8_peg_1975 or SEED_fig_1060_8_peg_3854 or SEED_fig_1060_8_peg_3878 or SEED_fig_1060_8_peg_4394 or SEED_fig_1060_8_peg_504 or SEED_fig_1060_8_peg_875 | -
Acyl-CoA dehydrogenase (tetradecanoyl-CoA) | FAD + Tetradecanoyl-CoA (n-C14:0CoA) <-> FADH2 + Trans-Tetradec-2-enoyl-CoA | cytosol | 1.3.99.3 | SEED_fig_1060_8_peg_1576 or SEED_fig_1060_8_peg_2586 or SEED_fig_1060_8_peg_320 or SEED_fig_1060_8_peg_321 or SEED_fig_1060_8_peg_4501 or SEED_fig_1060_8_peg_538 | -
3-cis-2-trans-enoyl-CoA isomerase | Tetradecenoyl-CoA (n-C14:1CoA) <-> Trans-Tetradec-2-enoyl-CoA | cytosol | 5.3.3.8 | SEED_fig_1060_8_peg_1594 or SEED_fig_1060_8_peg_1975 or SEED_fig_1060_8_peg_4394 or SEED_fig_1060_8_peg_504 or SEED_fig_1060_8_peg_875 | -
3-hydroxyacyl-CoA dehydratase (3-hydroxytetradecanoyl-CoA) | (S)-3-Hydroxytetradecanoyl-CoA <-> H2O + Trans-Tetradec-2-enoyl-CoA | cytosol | 4.2.1.74 | SEED_fig_1060_8_peg_1594 or SEED_fig_1060_8_peg_1975 or SEED_fig_1060_8_peg_3854 or SEED_fig_1060_8_peg_3878 or SEED_fig_1060_8_peg_4394 or SEED_fig_1060_8_peg_504 or SEED_fig_1060_8_peg_624 or SEED_fig_1060_8_peg_875 | -
Acyl-CoA dehydrogenase (octadecanoyl-CoA) | FAD + Stearoyl-CoA (n-C18:0CoA) <-> FADH2 + Trans-Octadec-2-enoyl-CoA | cytosol | - | SEED_fig_1060_8_peg_1576 or SEED_fig_1060_8_peg_2586 or SEED_fig_1060_8_peg_320 or SEED_fig_1060_8_peg_321 or SEED_fig_1060_8_peg_4501 or SEED_fig_1060_8_peg_538 | -
3-cis-2-trans-enoyl-CoA isomerase | Octadecenoyl-CoA (n-C18:1CoA) <-> Trans-Octadec-2-enoyl-CoA | cytosol | 5.3.3.8 | SEED_fig_1060_8_peg_1594 or SEED_fig_1060_8_peg_1975 or SEED_fig_1060_8_peg_4394 or SEED_fig_1060_8_peg_504 or SEED_fig_1060_8_peg_875 | -
3-hydroxyacyl-CoA dehydratase (3-hydroxyoctadecanoyl-CoA) | (S)-3-Hydroxyoctadecanoyl-CoA <-> H2O + Trans-Octadec-2-enoyl-CoA | cytosol | 4.2.1.134 | SEED_fig_1060_8_peg_1594 or SEED_fig_1060_8_peg_1975 or SEED_fig_1060_8_peg_3878 or SEED_fig_1060_8_peg_4394 or SEED_fig_1060_8_peg_504 or SEED_fig_1060_8_peg_875 | -
3-cis-2-trans-enoyl-CoA isomerase | Hexadecenoyl-CoA (n-C16:1CoA) <-> Trans-Hexadec-2-enoyl-CoA | cytosol | 5.3.3.8 | SEED_fig_1060_8_peg_1594 or SEED_fig_1060_8_peg_1975 or SEED_fig_1060_8_peg_4394 or SEED_fig_1060_8_peg_504 or SEED_fig_1060_8_peg_875 | -
Acyl-CoA dehydrogenase (hexadecanoyl-CoA) | FAD + Palmitoyl-CoA (n-C16:0CoA) <-> FADH2 + Trans-Hexadec-2-enoyl-CoA | cytosol | 1.3.99.3 | SEED_fig_1060_8_peg_1576 or SEED_fig_1060_8_peg_2586 or SEED_fig_1060_8_peg_320 or SEED_fig_1060_8_peg_321 or SEED_fig_1060_8_peg_4501 or SEED_fig_1060_8_peg_538 | -
3-hydroxyacyl-CoA dehydratase (3-hydroxyhexadecanoyl-CoA) | (S)-3-Hydroxyhexadecanoyl-CoA <-> H2O + Trans-Hexadec-2-enoyl-CoA | cytosol | 4.2.1.74 | SEED_fig_1060_8_peg_1594 or SEED_fig_1060_8_peg_1975 or SEED_fig_1060_8_peg_3854 or SEED_fig_1060_8_peg_3878 or SEED_fig_1060_8_peg_4394 or SEED_fig_1060_8_peg_504 or SEED_fig_1060_8_peg_624 or SEED_fig_1060_8_peg_875 | -
Acetyl-CoA C-acetyltransferase | 2 Acetyl-CoA <-> Acetoacetyl-CoA + CoA | cytosol | 2.3.1.9 | SEED_fig_1060_8_peg_144 or SEED_fig_1060_8_peg_1566 or SEED_fig_1060_8_peg_2732 or SEED_fig_1060_8_peg_315 or SEED_fig_1060_8_peg_942 | -
3-hydroxyacyl-CoA dehydrogenase (acetoacetyl-CoA) | Acetoacetyl-CoA + H+ + NADH <-> (S)-3-Hydroxybutanoyl-CoA + NAD+ | cytosol | 1.1.1.35 | SEED_fig_1060_8_peg_3188 or SEED_fig_1060_8_peg_3409 or SEED_fig_1060_8_peg_3878 or SEED_fig_1060_8_peg_4267 | -
3-hydroxyacyl-CoA dehydrogenase (acetoacetyl-CoA) | (S)-3-Hydroxybutanoyl-CoA + NAD+ -> Acetoacetyl-CoA + H+ + NADH | cytosol | 1.1.1.35 | SEED_fig_1060_8_peg_318 or SEED_fig_1060_8_peg_3878 or SEED_fig_1060_8_peg_913 | -
3-ketoacyl-CoA thiolase | Acetoacetyl-CoA + CoA -> 2 Acetyl-CoA | cytosol | 2.3.1.9 | SEED_fig_1060_8_peg_3736 | -
Acetyl-CoA C-acyltransferase (butanoyl-CoA) (r) | Acetyl-CoA + Butanoyl-CoA <-> 3-Oxohexanoyl-CoA + CoA | cytosol | 2.3.1.9 | SEED_fig_1060_8_peg_144 or SEED_fig_1060_8_peg_1566 | -
3-hydroxyacyl-CoA dehydrogenase (3-oxohexanoyl-CoA) | 3-Oxohexanoyl-CoA + H+ + NADH <-> (S)-3-Hydroxyhexanoyl-CoA + NAD+ | cytosol | 1.1.1.35 | SEED_fig_1060_8_peg_3188 or SEED_fig_1060_8_peg_3409 or SEED_fig_1060_8_peg_3878 or SEED_fig_1060_8_peg_4267 or SEED_fig_1060_8_peg_943 | -
3-hydroxyacyl-CoA dehydrogenase (3-oxohexanoyl-CoA) | (S)-3-Hydroxyhexanoyl-CoA + NAD+ -> 3-Oxohexanoyl-CoA + H+ + NADH | cytosol | 1.1.1.35 | SEED_fig_1060_8_peg_3878 or SEED_fig_1060_8_peg_913 | -
Acetyl-CoA C-acyltransferase (hexanoyl-CoA) (r) | Acetyl-CoA + Hexanoyl-CoA (n-C6:0CoA) <-> 3-Oxooctanoyl-CoA + CoA | cytosol | 2.3.1.9 | SEED_fig_1060_8_peg_1566 | -
3-hydroxyacyl-CoA dehydrogenase (3-oxooctanoyl-CoA) | 3-Oxooctanoyl-CoA + H+ + NADH <-> (S)-3-Hydroxyoctanoyl-CoA + NAD+ | cytosol | 1.1.1.35 | SEED_fig_1060_8_peg_3188 or SEED_fig_1060_8_peg_3409 or SEED_fig_1060_8_peg_3878 or SEED_fig_1060_8_peg_4267 or SEED_fig_1060_8_peg_943 | -
3-hydroxyacyl-CoA dehydrogenase (3-oxooctanoyl-CoA) | (S)-3-Hydroxyoctanoyl-CoA + NAD+ -> 3-Oxooctanoyl-CoA + H+ + NADH | cytosol | 1.1.1.35 | SEED_fig_1060_8_peg_3878 or SEED_fig_1060_8_peg_913 | -
Acetyl-CoA C-acyltransferase (octanoyl-CoA) (r) | Acetyl-CoA + Octanoyl-CoA (n-C8:0CoA) <-> 3-Oxodecanoyl-CoA + CoA | cytosol | 2.3.1.9 | SEED_fig_1060_8_peg_1566 | -
3-hydroxyacyl-CoA dehydrogenase (3-oxodecanoyl-CoA) | 3-Oxodecanoyl-CoA + H+ + NADH <-> (S)-3-Hydroxydecanoyl-CoA + NAD+ | cytosol | 1.1.1.35 | SEED_fig_1060_8_peg_3188 or SEED_fig_1060_8_peg_3409 or SEED_fig_1060_8_peg_3878 or SEED_fig_1060_8_peg_4267 or SEED_fig_1060_8_peg_943 | -
3-hydroxyacyl-CoA dehydratase (3-hydroxydecanoyl-CoA) | (S)-3-Hydroxydecanoyl-CoA <-> Trans-Dec-2-enoyl-CoA + H2O | cytosol | 4.2.1.74 | SEED_fig_1060_8_peg_1594 or SEED_fig_1060_8_peg_1975 or SEED_fig_1060_8_peg_3854 or SEED_fig_1060_8_peg_3878 or SEED_fig_1060_8_peg_4394 or SEED_fig_1060_8_peg_504 or SEED_fig_1060_8_peg_624 or SEED_fig_1060_8_peg_875 | -
Acyl-CoA dehydrogenase (decanoyl-CoA) | Decanoyl-CoA (n-C10:0CoA) + FAD <-> Trans-Dec-2-enoyl-CoA + FADH2 | cytosol | 1.3.99.3 | SEED_fig_1060_8_peg_1576 or SEED_fig_1060_8_peg_2586 or SEED_fig_1060_8_peg_320 or SEED_fig_1060_8_peg_321 or SEED_fig_1060_8_peg_4501 or SEED_fig_1060_8_peg_538 | -
3-hydroxyacyl-CoA dehydrogenase (3-oxodecanoyl-CoA) | (S)-3-Hydroxydecanoyl-CoA + NAD+ -> 3-Oxodecanoyl-CoA + H+ + NADH | cytosol | 1.1.1.35 | SEED_fig_1060_8_peg_3878 or SEED_fig_1060_8_peg_913 | -
Acetyl-CoA C-acyltransferase (dodecanoyl-CoA) (r) | Acetyl-CoA + Dodecanoyl-CoA (n-C12:0CoA) <-> 3-Oxotetradecanoyl-CoA + CoA | cytosol | 2.3.1.9 | SEED_fig_1060_8_peg_1566 | -
3-hydroxyacyl-CoA dehydrogenase (3-oxotetradecanoyl-CoA) | 3-Oxotetradecanoyl-CoA + H+ + NADH <-> (S)-3-Hydroxytetradecanoyl-CoA + NAD+ | cytosol | 1.1.1.35 | SEED_fig_1060_8_peg_3188 or SEED_fig_1060_8_peg_3409 or SEED_fig_1060_8_peg_3878 or SEED_fig_1060_8_peg_4267 or SEED_fig_1060_8_peg_943 | -
3-hydroxyacyl-CoA dehydrogenase (3-oxotetradecanoyl-CoA) | (S)-3-Hydroxytetradecanoyl-CoA + NAD+ -> 3-Oxotetradecanoyl-CoA + H+ + NADH | cytosol | 1.1.1.35 | SEED_fig_1060_8_peg_3878 or SEED_fig_1060_8_peg_913 | -
Acetyl-CoA C-acyltransferase (tetradecanoyl-CoA) (r) | Acetyl-CoA + Tetradecanoyl-CoA (n-C14:0CoA) <-> 3-Oxohexadecanoyl-CoA + CoA | cytosol | 2.3.1.9 | SEED_fig_1060_8_peg_1566 | -
3-hydroxyacyl-CoA dehydrogenase (3-oxohexadecanoyl-CoA) | 3-Oxohexadecanoyl-CoA + H+ + NADH <-> (S)-3-Hydroxyhexadecanoyl-CoA + NAD+ | cytosol | 1.1.1.35 | SEED_fig_1060_8_peg_3188 or SEED_fig_1060_8_peg_3409 or SEED_fig_1060_8_peg_3878 or SEED_fig_1060_8_peg_4267 or SEED_fig_1060_8_peg_943 | -
3-hydroxyacyl-CoA dehydrogenase (3-oxohexadecanoyl-CoA) | (S)-3-Hydroxyhexadecanoyl-CoA + NAD+ -> 3-Oxohexadecanoyl-CoA + H+ + NADH | cytosol | 1.1.1.35 | SEED_fig_1060_8_peg_3878 or SEED_fig_1060_8_peg_913 | -
Acetyl-CoA acyltransferase (hexadecanoyl-CoA), (r) | 3-Oxooctadecanoyl-CoA + CoA <-> Acetyl-CoA + Palmitoyl-CoA (n-C16:0CoA) | cytosol | - | SEED_fig_1060_8_peg_1566 | -
Acetyl-CoA carboxylase | Acetyl-CoA + ATP + Bicarbonate -> ADP + H+ + Malonyl-CoA + Phosphate | cytosol | 6.4.1.2 | SEED_fig_1060_8_peg_2735 or SEED_fig_1060_8_peg_3034 or SEED_fig_1060_8_peg_3254 or SEED_fig_1060_8_peg_962 or (SEED_fig_1060_8_peg_2735 and SEED_fig_1060_8_peg_3034) or (SEED_fig_1060_8_peg_3034 and SEED_fig_1060_8_peg_962) or (SEED_fig_1060_8_peg_2734 and SEED_fig_1060_8_peg_2735 and SEED_fig_1060_8_peg_3034) or (SEED_fig_1060_8_peg_2735 and SEED_fig_1060_8_peg_3034 and SEED_fig_1060_8_peg_3914) or (SEED_fig_1060_8_peg_2734 and SEED_fig_1060_8_peg_2735 and SEED_fig_1060_8_peg_3034 and SEED_fig_1060_8_peg_3914) | -
Malonyl-CoA-ACP transacylase | Acyl carrier protein + Malonyl-CoA <-> CoA + Malonyl-[acyl-carrier protein] | cytosol | 2.3.1.86 | SEED_fig_1060_8_peg_4548 or SEED_fig_1060_8_peg_4550 or (SEED_fig_1060_8_peg_4548 and SEED_fig_1060_8_peg_4550) | -
Fatty acid biosynthesis (n-C12:0) | Acetoacetyl-ACP + 14 H+ + 4 Malonyl-[acyl-carrier protein] + 10 NADPH -> 4 Acyl carrier protein + 4 CO2 + Dodecanoyl-ACP (n-C12:0ACP) + 5 H2O + 10 NADP+ | cytosol | - | (SEED_fig_1060_8_peg_2095 and SEED_fig_1060_8_peg_383 and SEED_fig_1060_8_peg_384 and SEED_fig_1060_8_peg_4549) or (SEED_fig_1060_8_peg_2095 and SEED_fig_1060_8_peg_383 and SEED_fig_1060_8_peg_4409 and SEED_fig_1060_8_peg_4549) or (SEED_fig_1060_8_peg_2095 and SEED_fig_1060_8_peg_384 and SEED_fig_1060_8_peg_4545 and SEED_fig_1060_8_peg_4549) or (SEED_fig_1060_8_peg_2095 and SEED_fig_1060_8_peg_4409 and SEED_fig_1060_8_peg_4545 and SEED_fig_1060_8_peg_4549) | -
Acetyl-CoA ACP transacylase | Acyl carrier protein + Acetyl-CoA <-> Acetyl-ACP + CoA | cytosol | 2.3.1.86 | SEED_fig_1060_8_peg_2783 or SEED_fig_1060_8_peg_383 or SEED_fig_1060_8_peg_4545 or SEED_fig_1060_8_peg_4638 or (SEED_fig_1060_8_peg_4548 and SEED_fig_1060_8_peg_4638) | -
Beta-ketoacyl-ACP synthase | Acetyl-ACP + H+ + Malonyl-[acyl-carrier protein] -> Acyl carrier protein + Acetoacetyl-ACP + CO2 | cytosol | 2.3.1.86 | SEED_fig_1060_8_peg_1928 or SEED_fig_1060_8_peg_2783 or SEED_fig_1060_8_peg_383 or SEED_fig_1060_8_peg_4545 or SEED_fig_1060_8_peg_4638 or (SEED_fig_1060_8_peg_1928 and SEED_fig_1060_8_peg_4638) | -
Fatty acid biosynthesis (n-C14:0) | Acetoacetyl-ACP + 17 H+ + 5 Malonyl-[acyl-carrier protein] + 12 NADPH -> 5 Acyl carrier protein + 5 CO2 + 6 H2O + Myristoyl-ACP (n-C14:0ACP) + 12 NADP+ | cytosol | - | (SEED_fig_1060_8_peg_1375 and SEED_fig_1060_8_peg_2095 and SEED_fig_1060_8_peg_4409) or (SEED_fig_1060_8_peg_2095 and SEED_fig_1060_8_peg_383 and SEED_fig_1060_8_peg_384 and SEED_fig_1060_8_peg_4549) or (SEED_fig_1060_8_peg_2095 and SEED_fig_1060_8_peg_383 and SEED_fig_1060_8_peg_4409 and SEED_fig_1060_8_peg_4549) or (SEED_fig_1060_8_peg_2095 and SEED_fig_1060_8_peg_384 and SEED_fig_1060_8_peg_4545 and SEED_fig_1060_8_peg_4549) or (SEED_fig_1060_8_peg_2095 and SEED_fig_1060_8_peg_4409 and SEED_fig_1060_8_peg_4545 and SEED_fig_1060_8_peg_4549) | -
Fatty acid biosynthesis (n-C14:1) | Acetoacetyl-ACP + 16 H+ + 5 Malonyl-[acyl-carrier protein] + 11 NADPH -> 5 Acyl carrier protein + 5 CO2 + 6 H2O + 11 NADP+ + Cis-tetradec-7-enoyl-[acyl-carrier protein] (n-C14:1) | cytosol | - | SEED_fig_1060_8_peg_2095 and SEED_fig_1060_8_peg_383 and SEED_fig_1060_8_peg_384 and SEED_fig_1060_8_peg_4409 and SEED_fig_1060_8_peg_4549 | -
Fatty acid biosynthesis (n-C16:0) | Acetoacetyl-ACP + 20 H+ + 6 Malonyl-[acyl-carrier protein] + 14 NADPH -> 6 Acyl carrier protein + 6 CO2 + 7 H2O + 14 NADP+ + Palmitoyl-ACP (n-C16:0ACP) | cytosol | - | (SEED_fig_1060_8_peg_1375 and SEED_fig_1060_8_peg_2095 and SEED_fig_1060_8_peg_4409) or (SEED_fig_1060_8_peg_2095 and SEED_fig_1060_8_peg_383 and SEED_fig_1060_8_peg_384 and SEED_fig_1060_8_peg_4549) or (SEED_fig_1060_8_peg_2095 and SEED_fig_1060_8_peg_383 and SEED_fig_1060_8_peg_4409 and SEED_fig_1060_8_peg_4549) or (SEED_fig_1060_8_peg_2095 and SEED_fig_1060_8_peg_384 and SEED_fig_1060_8_peg_4545 and SEED_fig_1060_8_peg_4549) or (SEED_fig_1060_8_peg_2095 and SEED_fig_1060_8_peg_4409 and SEED_fig_1060_8_peg_4545 and SEED_fig_1060_8_peg_4549) | -
Fatty acid biosynthesis (n-C16:1) | Acetoacetyl-ACP + 19 H+ + 6 Malonyl-[acyl-carrier protein] + 13 NADPH -> 6 Acyl carrier protein + 6 CO2 + 7 H2O + Cis-hexadec-9-enoyl-[acyl-carrier protein] (n-C16:1) + 13 NADP+ | cytosol | - | SEED_fig_1060_8_peg_2095 and SEED_fig_1060_8_peg_383 and SEED_fig_1060_8_peg_384 and SEED_fig_1060_8_peg_4409 and SEED_fig_1060_8_peg_4549 | -
Fatty acid biosynthesis (n-C18:1) | Acetoacetyl-ACP + 22 H+ + 7 Malonyl-[acyl-carrier protein] + 15 NADPH -> 7 Acyl carrier protein + 7 CO2 + 8 H2O + 15 NADP+ + Cis-octadec-11-enoyl-[acyl-carrier protein] (n-C18:1) | cytosol | - | (SEED_fig_1060_8_peg_1375 and SEED_fig_1060_8_peg_2095 and SEED_fig_1060_8_peg_4409) or (SEED_fig_1060_8_peg_2095 and SEED_fig_1060_8_peg_383 and SEED_fig_1060_8_peg_384 and SEED_fig_1060_8_peg_4409 and SEED_fig_1060_8_peg_4545 and SEED_fig_1060_8_peg_4549) | -
3-hydroxy-myristoyl-ACP synthesis | Dodecanoyl-ACP (n-C12:0ACP) + 2 H+ + Malonyl-[acyl-carrier protein] + NADPH -> (R)-3-Hydroxytetradecanoyl-[acyl-carrier protein] + Acyl carrier protein + CO2 + NADP+ | cytosol | - | (SEED_fig_1060_8_peg_1928 and SEED_fig_1060_8_peg_4638) or (SEED_fig_1060_8_peg_383 and SEED_fig_1060_8_peg_4549) or (SEED_fig_1060_8_peg_4545 and SEED_fig_1060_8_peg_4549) or (SEED_fig_1060_8_peg_143 and SEED_fig_1060_8_peg_1928 and SEED_fig_1060_8_peg_4638) or (SEED_fig_1060_8_peg_1928 and SEED_fig_1060_8_peg_424 and SEED_fig_1060_8_peg_4638) | -
Beta-ketoacyl-ACP synthase (2) | Acetyl-CoA + H+ + Malonyl-[acyl-carrier protein] -> Acetoacetyl-ACP + CO2 + CoA | cytosol | 2.3.1.180 | SEED_fig_1060_8_peg_2783 or SEED_fig_1060_8_peg_4545 or SEED_fig_1060_8_peg_4638 or (SEED_fig_1060_8_peg_1928 and SEED_fig_1060_8_peg_4638) | -
Malonyl-ACP decarboxylase | H+ + Malonyl-[acyl-carrier protein] -> Acetyl-ACP + CO2 | cytosol | 4.1.1.87 | SEED_fig_1060_8_peg_1928 or SEED_fig_1060_8_peg_2783 or SEED_fig_1060_8_peg_383 or SEED_fig_1060_8_peg_4545 or SEED_fig_1060_8_peg_4638 | -
Acetyl-CoA C-acyltransferase (decanoyl-CoA) (r) | 3-Oxododecanoyl-CoA + CoA -> Acetyl-CoA + Decanoyl-CoA (n-C10:0CoA) | cytosol | 2.3.1.9 | SEED_fig_1060_8_peg_1566 | -
3-hydroxyacyl-CoA dehydrogenase (3-oxododecanoyl-CoA) | 3-Oxododecanoyl-CoA + H+ + NADH <-> (S)-3-Hydroxydodecanoyl-CoA + NAD+ | cytosol | 1.1.1.35 | SEED_fig_1060_8_peg_3188 or SEED_fig_1060_8_peg_3409 or SEED_fig_1060_8_peg_3878 or SEED_fig_1060_8_peg_4267 or SEED_fig_1060_8_peg_943 | -
3-hydroxyacyl-CoA dehydrogenase (3-oxododecanoyl-CoA) | (S)-3-Hydroxydodecanoyl-CoA + NAD+ -> 3-Oxododecanoyl-CoA + H+ + NADH | cytosol | 1.1.1.35 | SEED_fig_1060_8_peg_3878 or SEED_fig_1060_8_peg_913 | -
3-hydroxyacyl-CoA dehydrogenase (3-oxooctadecanoyl-CoA), peroxisomal | 3-Oxooctadecanoyl-CoA + H+ + NADH <-> (S)-3-Hydroxyoctadecanoyl-CoA + NAD+ | cytosol | 1.1.1.35 | SEED_fig_1060_8_peg_3188 or SEED_fig_1060_8_peg_3409 or SEED_fig_1060_8_peg_3878 or SEED_fig_1060_8_peg_4267 | -
3-hydroxyacyl-CoA dehydrogenase (3-oxooctadecanoyl-CoA) | (S)-3-Hydroxyoctadecanoyl-CoA + NAD+ -> 3-Oxooctadecanoyl-CoA + H+ + NADH | cytosol | 1.1.1.35 | SEED_fig_1060_8_peg_3878 | -

Genes: SEED_fig_1060_8_peg_144, SEED_fig_1060_8_peg_1566, SEED_fig_1060_8_peg_2732, SEED_fig_1060_8_peg_315, SEED_fig_1060_8_peg_942, SEED_fig_1060_8_peg_2735, SEED_fig_1060_8_peg_3034, SEED_fig_1060_8_peg_3254, SEED_fig_1060_8_peg_962, SEED_fig_1060_8_peg_2734, SEED_fig_1060_8_peg_3914, SEED_fig_1060_8_peg_1576, SEED_fig_1060_8_peg_2586, SEED_fig_1060_8_peg_320, SEED_fig_1060_8_peg_321, SEED_fig_1060_8_peg_4501, SEED_fig_1060_8_peg_538, SEED_fig_1060_8_peg_2783, SEED_fig_1060_8_peg_383, SEED_fig_1060_8_peg_4545, SEED_fig_1060_8_peg_4638, SEED_fig_1060_8_peg_4548, SEED_fig_1060_8_peg_2095, SEED_fig_1060_8_peg_384, SEED_fig_1060_8_peg_4549, SEED_fig_1060_8_peg_4409, SEED_fig_1060_8_peg_1375, SEED_fig_1060_8_peg_1594, SEED_fig_1060_8_peg_1975, SEED_fig_1060_8_peg_4394, SEED_fig_1060_8_peg_504, SEED_fig_1060_8_peg_875, SEED_fig_1060_8_peg_318, SEED_fig_1060_8_peg_3854, SEED_fig_1060_8_peg_3878, SEED_fig_1060_8_peg_914, SEED_fig_1060_8_peg_624, SEED_fig_1060_8_peg_3188, SEED_fig_1060_8_peg_3409, SEED_fig_1060_8_peg_4267, SEED_fig_1060_8_peg_913, SEED_fig_1060_8_peg_943, SEED_fig_1060_8_peg_1928, SEED_fig_1060_8_peg_143, SEED_fig_1060_8_peg_424, SEED_fig_1060_8_peg_3736, SEED_fig_1060_8_peg_4550